glycogen degradation I in an organism or community that the file does not name
Subsystem of filtered-Reactions.tbl (DriesClose/Validation-PaRMMoSaHN), a genome-scale metabolic model of an organism or community that the file does not name. It holds 24 reactions and 13 genes.

reaction | equation | compartment | EC | gene rule | PMID
rxn00575_c0: sucrose glucohydrolase | H2O + Sucrose → D-Glucose + D-Fructose | cytosol | 3.2.1.26, 3.2.1.48 | BPNJPA_01005 or BPNJPA_02925 or BPNJPA_04105 or BPNJPA_04510 or BPNJPA_11540 or BPNJPA_13030 | -
rxn00216_c0: ATP:D-glucose 6-phosphotransferase | D-Glucose + ATP → H+ + ADP + D-glucose-6-phosphate | cytosol | 2.7.1.1, 2.7.1.2 | BPNJPA_02350 or BPNJPA_04840 | -
rxn00704_c0: alpha-D-Glucose 1-phosphate 1,6-phosphomutase | Glucose-1-phosphate ⇌ D-glucose-6-phosphate | cytosol | 5.4.2.2, 2.7.5.1 | BPNJPA_01295 | -
rxn08126_c0: Amylomaltase (maltotriose) | Maltose + Amylotriose ⇌ D-Glucose + Maltotetraose | cytosol | 2.4.1.25, 2.4.1.3 | BPNJPA_01010 or BPNJPA_01015 | -
rxn08127_c0: Amylomaltase (maltotetraose) | Maltose + Maltotetraose ⇌ D-Glucose + Maltopentaose | cytosol | 2.4.1.25, 2.4.1.3 | BPNJPA_01010 or BPNJPA_01015 | -
rxn08128_c0: Amylomaltase (maltopentaose) | Maltose + Maltopentaose ⇌ D-Glucose + Maltohexaose | cytosol | 2.4.1.25, 2.4.1.3 | BPNJPA_01010 or BPNJPA_01015 | -
rxn08129_c0: Amylomaltase (maltohexaose) | Maltose + Maltohexaose ⇌ D-Glucose + Maltoheptaose | cytosol | 2.4.1.25, 2.4.1.3 | BPNJPA_01010 or BPNJPA_01015 | -
rxn00778_c0: D-Ribose 1,5-phosphomutase | Ribose 1-phosphate ⇌ ribose-5-phosphate | cytosol | 5.4.2.7, 2.7.5.6 | BPNJPA_00425 or BPNJPA_01295 | -
rxn02379_c0: alpha-D-Hexose 1-phosphate 1,6-phosphomutase | alpha-D-Hexose 1-phosphate ⇌ alpha-D-Hexose 6-phosphate | cytosol | 5.4.2.2, 2.7.5.1 | BPNJPA_01295 | -
rxn05746_c0: Maltodextrin glucosidase (maltotriose) | H2O + Amylotriose → Maltose + D-Glucose | cytosol | 3.2.1.20 | BPNJPA_01005 or BPNJPA_02925 or BPNJPA_04510 | -
rxn00022_c0: maltose glucohydrolase | H2O + Maltose → 2 D-Glucose | cytosol | 3.2.1.20 | BPNJPA_01005 or BPNJPA_02925 or BPNJPA_04510 | -
rxn06096_c0: 1,4-alpha-D-Glucan:orthophosphate alpha-D-glucosyltransferase | Phosphate + Starch → Glucose-1-phosphate + Amylose | cytosol | 2.4.1.1 | BPNJPA_01010 or BPNJPA_01015 or BPNJPA_03640 | -
rxn10363_c0: glycogen phosphorylase | Phosphate + branching glycogen ⇌ Glucose-1-phosphate + glycogen(n-1)branch | cytosol | 2.4.1.1 | BPNJPA_01010 or BPNJPA_01015 or BPNJPA_03640 | -
rxn12204_c0: alpha-D-glucose 1,6-phosphomutase | Glucose-1-phosphate ⇌ beta-D-Glucose 6-phosphate | cytosol | 5.4.2.2, 2.7.5.1 | BPNJPA_01295 | -
rxn09989_c0: Maltodextrin glucosidase (dextrin) | 5 H2O + Dextrin → 6 D-Glucose | cytosol | 3.2.1.20 | BPNJPA_01005 or BPNJPA_02925 or BPNJPA_04510 | -
rxn15010_c0: maltose glucohydrolase | H2O + alpha-Maltose → 2 ALPHA-D-GLUCOSE | cytosol | 3.2.1.20 | BPNJPA_01005 or BPNJPA_02925 or BPNJPA_04510 | -
rxn15249_c0: ATP:alpha-D-glucose 6-phosphotransferase | ATP + ALPHA-D-GLUCOSE → H+ + ADP + 6-O-phosphonato-alpha-D-glucopyranose | cytosol | 2.7.1.1, 2.7.1.2 | BPNJPA_02350 or BPNJPA_04840 | -
rxn15011_c0: maltose glucohydrolase | H2O + beta-Maltose → 2 ALPHA-D-GLUCOSE | cytosol | 3.2.1.20 | BPNJPA_01005 or BPNJPA_02925 or BPNJPA_04510 | -
rxn15067_c0: sucrose glucohydrolase | H2O + Sucrose → beta-D-Glucose + D-Fructose | cytosol | 3.2.1.20 | BPNJPA_01005 or BPNJPA_02925 or BPNJPA_04510 | -
rxn01169_c0: ATP:beta-D-glucose 6-phosphotransferase | beta-D-Glucose + ATP → H+ + ADP + beta-D-Glucose 6-phosphate | cytosol | 2.7.1.1, 2.7.1.2 | BPNJPA_02350 or BPNJPA_04840 | -
rxn15068_c0: sucrose glucohydrolase | H2O + Sucrose → D-Fructose + ALPHA-D-GLUCOSE | cytosol | 3.2.1.20 | BPNJPA_01005 or BPNJPA_02925 or BPNJPA_04510 | -
rxn15115_c0: D-Ribose 1,5-phosphomutase | Ribose 1-phosphate ⇌ alpha-D-Ribose 5-phosphate | cytosol | 5.4.2.7, 2.7.5.6 | BPNJPA_00425 or BPNJPA_01295 | -
rxn15594_c0: R06185 | Phosphate + Dextrin → Glucose-1-phosphate + Amylose | cytosol | 2.4.1.1 | BPNJPA_01010 or BPNJPA_01015 or BPNJPA_03640 | -
rxn90024_c0: maltodextrin glucosidase | 3 H2O + Maltodextrin → 4 D-Glucose | cytosol | 3.2.1.20 | BPNJPA_01005 or BPNJPA_02925 or BPNJPA_04510 | -

Genes: BPNJPA_01005, BPNJPA_02925, BPNJPA_04510, BPNJPA_02350, BPNJPA_04840, BPNJPA_04105, BPNJPA_11540, BPNJPA_13030, BPNJPA_01295, BPNJPA_00425, BPNJPA_01010, BPNJPA_01015, BPNJPA_03640